Cardiolipin Biosynthesis CL(8:0/18:0/i-21:0/23:0) (SMP0239556, PW241304)

Organism: Homo sapiens
Category: Metabolite Pathway / Metabolic

Summary:
Cardiolipin (CL) is an important component of the inner mitochondrial membrane where it constitutes about 20% of the total lipid composition. It is essential for the optimal function of numerous enzymes that are involved in mitochondrial energy metabolism (Wikipedia). Cardiolipin biosynthesis occurs mainly in the mitochondria, but there also exists an alternative synthesis route for CDP-diacylglycerol that takes place in the endoplasmic reticulum. This second route may supplement this pathway. All membrane-localized enzymes are coloured dark green in the image. First, dihydroxyacetone phosphate (or glycerone phosphate) from glycolysis is used by the cytosolic enzyme glycerol-3-phosphate dehydrogenase [NAD(+)] to synthesize sn-glycerol 3-phosphate. Second, the mitochondrial outer membrane enzyme glycerol-3-phosphate acyltransferase esterifies an acyl-group to the sn-1 position of sn-glycerol 3-phosphate to form 1-acyl-sn-glycerol 3-phosphate (lysophosphatidic acid or LPA). Third, the enzyme 1-acyl-sn-glycerol-3-phosphate acyltransferase converts LPA into phosphatidic acid (PA or 1,2-diacyl-sn-glycerol 3-phosphate) by esterifying an acyl-group to the sn-2 position of the glycerol backbone. PA is then transferred to the inner mitochondrial membrane to continue cardiolipin synthesis. Fourth, magnesium-dependent phosphatidate cytidylyltransferase catalyzes the conversion of PA into CDP-diacylglycerol. Fifth, CDP-diacylglycerol--glycerol-3-phosphate 3-phosphatidyltransferase synthesizes phosphatidylglycerophosphate (PGP). Sixth, phosphatidylglycerophosphatase and protein-tyrosine phosphatase dephosphorylates PGP to form phosphatidylglycerol (PG). Last, cardiolipin synthase catalyzes the synthesis of cardiolipin by transferring a phosphatidyl group from a second CDP-diacylglycerol to PG. It requires a divalent metal cation cofactor.

Reactions among these elements:
1. Dihydroxyacetone phosphate + NADH => Glycerol 3-phosphate + NAD; catalyst: Glycerol-3-phosphate dehydrogenase [NAD(+)], cytoplasmic (GPD1)
2. Octanoyl-CoA + Glycerol 3-phosphate => Coenzyme A + LysoPA(8:0/0:0); catalyst: Glycerol-3-phosphate acyltransferase (GPAM)
3. LysoPA(8:0/0:0) + Stearoyl-CoA => Coenzyme A + PA(8:0/18:0); catalyst: 1-Acyl-sn-glycerol-3-phosphate acyltransferase epsilon

Proteins:
Glycerol-3-phosphate dehydrogenase [NAD(+)], cytoplasmic (GPD1, P21695); 1-Acyl-sn-glycerol-3-phosphate acyltransferase epsilon (AGPAT5, Q9NUQ2); Phosphatidate cytidylyltransferase 2 (CDS2, O95674); CDP-diacylglycerol--glycerol-3-phosphate 3-phosphatidyltransferase, mitochondrial (PGS1, Q32NB8); Phosphatidylglycerophosphatase and protein-tyrosine phosphatase 1 (PTPMT1, Q8WUK0); Cardiolipin synthase (CRLS1, Q9UJA2); Glycerol-3-phosphate acyltransferase

Genes in the diagram:
GPAM

Metabolites:
Coenzyme A; Cytidine monophosphate; Cytidine triphosphate; Dihydroxyacetone phosphate; Glycerol 3-phosphate; Hydrogen Ion; LysoPA(8:0/0:0); NAD; NADH; Octanoyl-CoA; PA(8:0/18:0); PG(16:0/16:0); Phosphate; Pyrophosphate; Stearoyl-CoA; Water

References:
PMID 16678169, PMID 21173190, PMID 22409430, PMID 16460752, PMID 24549054, PMID 7772607, PMID 14702039, PMID 17974005